SRR9222406.asm1 (Gibbons-Lab/2021_microbiome_course_data): Alternate Carbon and Nitrogen source, D Amino acids Metabolism
Organism: an organism or community that the file does not name
3 reactions and 1 gene.
The model file names no subsystems; reactions are grouped by the subsystem or pathway that their identifiers have in BiGG, VMH, KEGG or MetaCyc, so a group may be only a fragment of its pathway.

1. Cysteine racemase
   L-Cysteine ⇌ D-Cysteine  (cytosol)
   Genes: k141_683_108

2. Methionine racemase
   L-Methionine ⇌ D-Methionine  (cytosol)
   Genes: k141_683_108

3. D Amino acid dehydrogenase  D met
   FAD + H2O + D-Methionine → 2-keto-4-methylthiobutyrate + FADH2 + Ammonium  (cytosol)